Pathway: Valine, leucine and isoleucine degradation - Chlamydia psittaci WS/RT/E30
KEGG pathway cpst00280
Organism: Chlamydia psittaci WS/RT/E30 (Prokaryotes > Bacteria > Chlamydiota > Chlamydia)
Projected from a reference pathway through KEGG orthologs, so not all of it need apply to this organism.
Class: Metabolism > Amino acid metabolism

Reactions:
* 4-Methyl-2-oxopentanoate + Thiamin diphosphate => 3-Methyl-1-hydroxybutyl-ThPP. 4-Methyl-2-oxopentanoate + Thiamin diphosphate <=> 3-Methyl-1-hydroxybutyl-ThPP + CO2 (R07601, EC 1.2.4.4). Catalysed by 2-oxoisovalerate dehydrogenase E1 component: B601_0358.
* 3-Methyl-1-hydroxybutyl-ThPP + Enzyme N6-(lipoyl)lysine <=> [Dihydrolipoyllysine-residue (2-methylpropanoyl)transferase] S-(3-methylbutanoyl)dihydrolipoyllysine + Thiamin diphosphate (R07602, EC 1.2.4.4). Catalysed by 2-oxoisovalerate dehydrogenase E1 component: B601_0358.
* Enzyme N6-(dihydrolipoyl)lysine => Enzyme N6-(lipoyl)lysine. Enzyme N6-(dihydrolipoyl)lysine + NAD+ <=> Enzyme N6-(lipoyl)lysine + NADH + H+ (R07618, EC 1.8.1.4). Catalysed by dihydrolipoyl dehydrogenase: lpdA (B601_1006).
* L-Leucine <=> 4-Methyl-2-oxopentanoate. L-Leucine + H2O + NAD+ <=> 4-Methyl-2-oxopentanoate + Ammonia + NADH + H+ (R01088, EC 1.4.1.9). Catalysed by leucine dehydrogenase: ldh (B601_0904).
* 3-Methyl-2-oxobutanoic acid + Thiamin diphosphate => 2-Methyl-1-hydroxypropyl-ThPP. 3-Methyl-2-oxobutanoic acid + Thiamin diphosphate <=> 2-Methyl-1-hydroxypropyl-ThPP + CO2 (R07599, EC 1.2.4.4). Catalysed by 2-oxoisovalerate dehydrogenase E1 component: B601_0358.
* 2-Methyl-1-hydroxypropyl-ThPP + Enzyme N6-(lipoyl)lysine <=> [Dihydrolipoyllysine-residue (2-methylpropanoyl)transferase] S-(2-methylpropanoyl)dihydrolipoyllysine + Thiamin diphosphate (R07600, EC 1.2.4.4). Catalysed by 2-oxoisovalerate dehydrogenase E1 component: B601_0358.
* (S)-3-Methyl-2-oxopentanoic acid + Thiamin diphosphate => 2-Methyl-1-hydroxybutyl-ThPP. (S)-3-Methyl-2-oxopentanoic acid + Thiamin diphosphate <=> 2-Methyl-1-hydroxybutyl-ThPP + CO2 (R07603, EC 1.2.4.4). Catalysed by 2-oxoisovalerate dehydrogenase E1 component: B601_0358.
* Enzyme N6-(lipoyl)lysine + 2-Methyl-1-hydroxybutyl-ThPP => [Dihydrolipoyllysine-residue (2-methylpropanoyl)transferase] S-(2-methylbutanoyl)dihydrolipoyllysine + Thiamin diphosphate. 2-Methyl-1-hydroxybutyl-ThPP + Enzyme N6-(lipoyl)lysine <=> [Dihydrolipoyllysine-residue (2-methylpropanoyl)transferase] S-(2-methylbutanoyl)dihydrolipoyllysine + Thiamin diphosphate (R07604, EC 1.2.4.4). Catalysed by 2-oxoisovalerate dehydrogenase E1 component: B601_0358.
* L-Valine <=> 3-Methyl-2-oxobutanoic acid. L-Valine + H2O + NAD+ <=> 3-Methyl-2-oxobutanoic acid + Ammonia + NADH + H+ (R01434, EC 1.4.1.9). Catalysed by leucine dehydrogenase: ldh.
